Pathway: Glyoxylate and dicarboxylate metabolism - Halobacterium salinarum R1
KEGG pathway hsl00630
Organism: Halobacterium salinarum R1 (Prokaryotes > Archaea > Methanobacteriota > Halobacterium)
Derived from the reference map by orthology, which does not show that the pathway is active here.
Class: Metabolism > Carbohydrate metabolism

Propanoyl-CoA metabolism, propanoyl-CoA => succinyl-CoA (module M00741, complete in this genome)
(1) Propanoyl-CoA => (S)-Methylmalonyl-CoA. ATP + Propanoyl-CoA + HCO3- <=> ADP + Orthophosphate + (S)-Methylmalonyl-CoA (R01859, EC 6.4.1.3). Catalysed by acetyl-CoA/propionyl-CoA/long-chain acyl-CoA carboxylase, biotin carboxylase, biotin carboxyl carrier protein: pccA2 (OE_3177F); acetyl-CoA/propionyl-CoA carboxylase carboxyl transferase subunit: pccB2 (OE_3175F); acetyl-CoA/propionyl-CoA carboxylase, PccX subunit: OE_3176F.
(2) (S)-Methylmalonyl-CoA => (R)-Methylmalonyl-CoA. (R)-Methylmalonyl-CoA <=> (S)-Methylmalonyl-CoA (R02765, EC 5.1.99.1). Catalysed by methylmalonyl-CoA/ethylmalonyl-CoA epimerase: mce (OE_1718R).
(3) (R)-Methylmalonyl-CoA <=> Succinyl-CoA (R00833, EC 5.4.99.2). Catalysed by methylmalonyl-CoA mutase, N-terminal domain: mmcA2 (OE_1721R), mmcA1 (OE_1972F); methylmalonyl-CoA mutase, C-terminal domain: mmcB (OE_2005F).

Further reactions
* Acetyl-CoA => Acetoacetyl-CoA. 2 Acetyl-CoA <=> CoA + Acetoacetyl-CoA (R00238, EC 2.3.1.9). Catalysed by acetyl-CoA C-acetyltransferase: acaB1 (OE_2011R), acaB2 (OE_2358F).
* (2S)-Ethylmalonyl-CoA <=> (2R)-Ethylmalonyl-CoA (R09979, EC 5.1.99.1). Catalysed by methylmalonyl-CoA/ethylmalonyl-CoA epimerase: mce.
* 2-Phosphoglycolate => Glycolate. 2-Phosphoglycolate + H2O <=> Glycolate + Orthophosphate (R01334, EC 3.1.3.18). Catalysed by phosphoglycolate phosphatase: OE_3121R, OE_3492R; phosphoglycolate phosphatase: OE_2060R.
* Glycine => L-Serine. 5,10-Methylenetetrahydrofolate + Glycine + H2O <=> Tetrahydrofolate + L-Serine (R00945, EC 2.1.2.1). Catalysed by glycine hydroxymethyltransferase: glyA (OE_3036F).
* Glycine => Ammonia. Glycine + Tetrahydrofolate + NAD+ <=> 5,10-Methylenetetrahydrofolate + Ammonia + CO2 + NADH + H+ (R01221, EC 1.4.1.27). Catalysed by glycine cleavage system P protein (glycine dehydrogenase) subunit 1: gcvP1 (OE_3275R); glycine cleavage system P protein (glycine dehydrogenase) subunit 2: gcvP2 (OE_3274R); dihydrolipoyl dehydrogenase: lpdA (OE_4116F); glycine cleavage system T protein (aminomethyltransferase): gcvT (OE_3278R), OE_4705R; glycine cleavage system H protein: gcvH (OE_3277R).
* Acetyl-CoA + Oxaloacetate <=> Citrate. Citrate + CoA <=> Acetyl-CoA + H2O + Oxaloacetate (R00351, EC 2.3.3.5). Catalysed by 2-methylcitrate synthase: citZ (OE_3934R).
* (S)-Malate <=> Oxaloacetate. (S)-Malate + NAD+ <=> Oxaloacetate + NADH + H+ (R00342, EC 1.1.1.37). Catalysed by malate dehydrogenase: mdh (OE_4323F).
* L-Glutamate => L-threo-3-Methylaspartate. L-threo-3-Methylaspartate <=> L-Glutamate (R00262, EC 5.4.99.1). Catalysed by methylaspartate mutase sigma subunit: mamA (OE_4204F); methylaspartate mutase epsilon subunit: mamB (OE_4206F).
* L-threo-3-Methylaspartate => Mesaconate. L-threo-3-Methylaspartate <=> Mesaconate + Ammonia (R03696, EC 4.3.1.2). Catalysed by methylaspartate ammonia-lyase: mal (OE_4207F).
* D-Ribulose 1,5-bisphosphate => D-Ribulose 1-phosphate. D-Ribulose 1,5-bisphosphate + H2O <=> D-Ribulose 1-phosphate + Orthophosphate (R13090, EC 3.1.3.109). Catalysed by ribulose-1,5-bisphosphate 5-phosphatase: OE_2727R.
* D-Ribulose 1-phosphate <=> Glycerone phosphate + Glycolaldehyde (R12696, EC 4.1.2.-). Catalysed by ribulose 1-phosphate aldolase: OE_2725R.
* L-Glutamate => L-Glutamine. ATP + L-Glutamate + Ammonia <=> ADP + Orthophosphate + L-Glutamine (R00253, EC 6.3.1.2). Catalysed by glutamine synthetase: glnA (OE_3922R).
* Acetate => Acetyl-CoA. ATP + Acetate + CoA <=> AMP + Diphosphate + Acetyl-CoA (R00235, EC 6.2.1.1). Catalysed by acetyl-CoA synthetase: acs1 (OE_1726F), acs2 (OE_2450F).
* N-Formylderivatives => Formate. 10-Formyltetrahydrofolate + H2O <=> Formate + Tetrahydrofolate (R00944, EC 3.5.1.10). Catalysed by formyltetrahydrofolate deformylase: purU (OE_3735F).
* Ethylene glycol <=> Glycolaldehyde. Ethylene glycol + NAD+ <=> Glycolaldehyde + NADH + H+ (R01781, EC 1.1.1.-). Catalysed by glycolaldehyde reductase: gldA1 (OE_5160F).

Modules complete in this genome
* Propanoyl-CoA metabolism, propanoyl-CoA => succinyl-CoA (M00741)
* Glycine cleavage system (M00621)
* Pentose bisphosphate pathway (nucleoside degradation), archaea, nucleoside/NMP => 3-PGA/glycerone phosphate (M00968)
